One subsystem of Nostoc-punctiforme (paromita98/RECONSTRUCTION-OF-GENOME-SCALE-METABOLIC-MODEL), a genome-scale metabolic model of Nostoc punctiforme: 4 reactions and 1 gene.

- Phosphate + Trehalose 6-phosphate -> D-glucose-6-phosphate + beta-D-Glucose 1-phosphate in the cytosol. trehalose 6-phosphate:phosphate b-D-glucosyltransferase (EC 2.4.1.216), encoded by NC_010628_1_6135542_6137746.
- beta-D-Glucose 1-phosphate <-> beta-D-Glucose 6-phosphate in the cytosol. beta-D-Glucose 1-phosphate 1,6-phosphomutase (EC 5.4.2.6), no gene assigned.
- Phosphate + Trehalose 6-phosphate -> beta-D-Glucose 1-phosphate + 6-O-phosphonato-alpha-D-glucopyranose in the cytosol. trehalose 6-phosphate:phosphate b-D-glucosyltransferase (EC 2.4.1.216), encoded by NC_010628_1_6135542_6137746.
- Phosphate + Trehalose 6-phosphate -> beta-D-Glucose 1-phosphate + beta-D-Glucose 6-phosphate in the cytosol. trehalose 6-phosphate:phosphate beta-D-glucosyltransferase (EC 2.4.1.216), encoded by NC_010628_1_6135542_6137746.

Subsystem: trehalose degradation III